Cardiolipin Biosynthesis CL(18:0/16:1(9Z)/16:1(9Z)/22:6(4Z,7Z,10Z,13Z,16Z,19Z)) (SMP0078174, PW079190)

Organism: Bos taurus
Category: Metabolite Pathway / Metabolic
Propagated by homology from SMP0027976

Summary:
Cardiolipin (CL) is an important component of the inner mitochondrial membrane where it constitutes about 20% of the total lipid composition. It is essential for the optimal function of numerous enzymes that are involved in mitochondrial energy metabolism. (Wikipedia) Cardiolipin biosynthesis occurs mainly in the mitochondria, but there also exists an alternative synthesis route for CDP-diacylglycerol that takes place in the endoplasmic reticulum. This second route may supplement this pathway. All membrane-localized enzymes are coloured dark green in the image. First, dihydroxyacetone phosphate (or glycerone phosphate) from glycolysis is used by the cytosolic enzyme glycerol-3-phosphate dehydrogenase [NAD(+)] to synthesize sn-glycerol 3-phosphate. Second, the mitochondrial outer membrane enzyme glycerol-3-phosphate acyltransferase esterifies an acyl-group to the sn-1 position of sn-glycerol 3-phosphate to form 1-acyl-sn-glycerol 3-phosphate (lysophosphatidic acid or LPA). Third, the enzyme 1-acyl-sn-glycerol-3-phosphate acyltransferase converts LPA into phosphatidic acid (PA or 1,2-diacyl-sn-glycerol 3-phosphate) by esterifying an acyl-group to the sn-2 position of the glycerol backbone. PA is then transferred to the inner mitochondrial membrane to continue cardiolipin synthesis. Fourth, magnesium-dependent phosphatidate cytidylyltransferase catalyzes the conversion of PA into CDP-diacylglycerol. Fifth, CDP-diacylglycerol--glycerol-3-phosphate 3-phosphatidyltransferase synthesizes phosphatidylglycerophosphate (PGP). Sixth, phosphatidylglycerophosphatase and protein-tyrosine phosphatase dephosphorylates PGP to form phosphatidylglycerol (PG). Last, cardiolipin synthase catalyzes the synthesis of cardiolipin by transferring a phosphatidyl group from a second CDP-diacylglycerol to PG. It requires a divalent metal cation cofactor.

Steps:
1. NADH + Dihydroxyacetone phosphate + Hydrogen Ion => NAD + Glycerol 3-phosphate; catalyst: Glycerol-3-phosphate dehydrogenase [NAD(+)], cytoplasmic (GPD1)
2. Stearoyl-CoA + Glycerol 3-phosphate => Coenzyme A + LPA(18:0/0:0); catalyst: Dihydroxyacetone phosphate acyltransferase (GNPAT)
3. LPA(18:0/0:0) + Palmitoleyl-CoA => Coenzyme A + PA(18:0/16:1(9Z)); catalyst: 1-acyl-sn-glycerol-3-phosphate acyltransferase delta (AGPAT4)
4. Transport: PA(18:0/16:1(9Z)) [Mitochondrial Outer Membrane] => PA(18:0/16:1(9Z)) [Mitochondrial Inner Membrane]
5. Cytidine triphosphate + PA(18:0/16:1(9Z)) => Pyrophosphate + CDP-DG(18:0/16:1(9Z)); catalyst: Phosphatidate cytidylyltransferase 2 (CDS2); EC 2.7.7.41
6. CDP-DG(18:0/16:1(9Z)) + Glycerol 3-phosphate => Cytidine monophosphate + PGP(18:0/16:1(9Z)); catalyst: CDP-diacylglycerol--glycerol-3-phosphate 3-phosphatidyltransferase, mitochondrial (PGS1); EC 2.7.8.5
7. Water + PGP(18:0/16:1(9Z)) => PG(18:0/16:1(9Z)) + Phosphate; catalyst: Protein tyrosine phosphatase, mitochondrial 1 (PTPMT1)
8. CDP-DG(16:1(9Z)/22:6(4Z,7Z,10Z,13Z,16Z,19Z)) + PG(18:0/16:1(9Z)) => Cytidine monophosphate + CL(18:0/16:1(9Z)/16:1(9Z)/22:6(4Z,7Z,10Z,13Z,16Z,19Z)); catalyst: CRLS1 protein (CRLS1)

Linked pathways:
Glycolysis via Dihydroxyacetone phosphate

Proteins:
Glycerol-3-phosphate dehydrogenase [NAD(+)], cytoplasmic (GPD1, Q5EA88); Phosphatidate cytidylyltransferase 2 (CDS2, A0JNC1); Dihydroxyacetone phosphate acyltransferase (GNPAT, A4IF87); CDP-diacylglycerol--glycerol-3-phosphate 3-phosphatidyltransferase, mitochondrial (PGS1, Q2KJ28); CRLS1 protein (CRLS1, A5PJS7); Protein tyrosine phosphatase, mitochondrial 1 (PTPMT1, Q2NKZ7); 1-acyl-sn-glycerol-3-phosphate acyltransferase delta (AGPAT4, Q5E9R2)

Metabolites:
CDP-DG(16:1(9Z)/22:6(4Z,7Z,10Z,13Z,16Z,19Z)); CDP-DG(18:0/16:1(9Z)); CL(18:0/16:1(9Z)/16:1(9Z)/22:6(4Z,7Z,10Z,13Z,16Z,19Z)); Coenzyme A; Cytidine monophosphate; Cytidine triphosphate; Dihydroxyacetone phosphate; Glycerol 3-phosphate; Hydrogen Ion; LPA(18:0/0:0); NAD; NADH; PA(18:0/16:1(9Z)); PG(18:0/16:1(9Z)); PGP(18:0/16:1(9Z)); Palmitoleyl-CoA; Phosphate; Pyrophosphate; Stearoyl-CoA; Water

References:
PMID 22409430, PMID 16305752, PMID 19393038